Pathway: Glycolysis / Gluconeogenesis - Methanosarcina sp. Kolksee
KEGG pathway mek00010
Organism: Methanosarcina sp. Kolksee (Prokaryotes > Archaea > Methanobacteriota > Methanosarcina)
Derived from the reference map by orthology, which does not show that the pathway is active here.
Class: Metabolism > Carbohydrate metabolism

Glycolysis is the process of converting glucose into pyruvate and generating small amounts of ATP (energy) and NADH (reducing power). It is a central pathway that produces important precursor metabolites: six-carbon compounds of glucose-6P and fructose-6P and three-carbon compounds of glycerone-P, glyceraldehyde-3P, glycerate-3P, phosphoenolpyruvate, and pyruvate. Acetyl-CoA, another important precursor metabolite, is produced by oxidative decarboxylation of pyruvate. When the enzyme genes of this pathway are examined in completely sequenced genomes, the reaction steps of three-carbon compounds from glycerone-P to pyruvate form a conserved core module, which is found in almost all organisms and which sometimes contains operon structures in bacterial genomes. Gluconeogenesis is a synthesis pathway of glucose from noncarbohydrate precursors. It is essentially a reversal of glycolysis with minor variations of alternative paths.

## Glycolysis (Embden-Meyerhof pathway), glucose => pyruvate (module M00001, complete in this genome)
1) alpha-D-Glucose => alpha-D-Glucose 6-phosphate. alpha-D-Glucose + ADP <=> alpha-D-Glucose 6-phosphate + AMP (R09085, EC 2.7.1.147). Catalysed by ADP-dependent phosphofructokinase/glucokinase: MSKOL_2555, MSKOL_2556.
2) alpha-D-Glucose 6-phosphate <=> D-Fructose 6-phosphate (R13199, EC 5.3.1.9). Catalysed by glucose-6-phosphate isomerase, archaeal: MSKOL_0420.
3) D-Fructose 6-phosphate => D-Fructose 1,6-bisphosphate. ADP + D-Fructose 6-phosphate <=> AMP + D-Fructose 1,6-bisphosphate (R05805, EC 2.7.1.146). Catalysed by ADP-dependent phosphofructokinase/glucokinase: MSKOL_2555, MSKOL_2556.
4) D-Fructose 1,6-bisphosphate <=> Glycerone phosphate + D-Glyceraldehyde 3-phosphate (R01068, EC 4.1.2.13). Catalysed by fructose-bisphosphate aldolase / 6-deoxy-5-ketofructose 1-phosphate synthase: MSKOL_0932; fructose-bisphosphate aldolase / 2-amino-3,7-dideoxy-D-threo-hept-6-ulosonate synthase: MSKOL_0292, MSKOL_3399.
5) Glycerone phosphate <=> D-Glyceraldehyde 3-phosphate. D-Glyceraldehyde 3-phosphate <=> Glycerone phosphate (R01015, EC 5.3.1.1). Catalysed by triosephosphate isomerase (TIM): MSKOL_0071.
6) D-Glyceraldehyde 3-phosphate <=> 3-Phospho-D-glyceroyl phosphate. D-Glyceraldehyde 3-phosphate + Orthophosphate + NAD+ <=> 3-Phospho-D-glyceroyl phosphate + NADH + H+ (R01061, EC 1.2.1.59). Catalysed by glyceraldehyde-3-phosphate dehydrogenase (NAD(P)+) (phosphorylating): MSKOL_2005. Alternatively: D-Glyceraldehyde 3-phosphate + Orthophosphate + NADP+ <=> 3-Phospho-D-glyceroyl phosphate + NADPH + H+ (R01063, EC 1.2.1.59). Catalysed by glyceraldehyde-3-phosphate dehydrogenase (NAD(P)+) (phosphorylating): MSKOL_2005.
7) 3-Phospho-D-glyceroyl phosphate <=> 3-Phospho-D-glycerate. ATP + 3-Phospho-D-glycerate <=> ADP + 3-Phospho-D-glyceroyl phosphate (R01512, EC 2.7.2.3). Catalysed by phosphoglycerate kinase: MSKOL_2642.
8) 3-Phospho-D-glycerate <=> 2-Phospho-D-glycerate. 2-Phospho-D-glycerate <=> 3-Phospho-D-glycerate (R01518, EC 5.4.2.11, 5.4.2.12). Catalysed by 2,3-bisphosphoglycerate-dependent phosphoglycerate mutase: MSKOL_1745; 2,3-bisphosphoglycerate-independent phosphoglycerate mutase: MSKOL_3249; 2,3-bisphosphoglycerate-independent phosphoglycerate mutase: MSKOL_3339.
9) 2-Phospho-D-glycerate <=> Phosphoenolpyruvate. 2-Phospho-D-glycerate <=> Phosphoenolpyruvate + H2O (R00658, EC 4.2.1.11). Catalysed by enolase 1/2/3: MSKOL_1402.
10) Phosphoenolpyruvate => Pyruvate. ATP + Pyruvate <=> ADP + Phosphoenolpyruvate (R00200, EC 2.7.1.40). Catalysed by pyruvate kinase: MSKOL_0931.

## Further reactions
- D-Fructose 1,6-bisphosphate => D-Fructose 6-phosphate. D-Fructose 1,6-bisphosphate + H2O <=> D-Fructose 6-phosphate + Orthophosphate (R00762, EC 3.1.3.11). Catalysed by fructose-1,6-bisphosphatase II: MSKOL_2612.
- Pyruvate <=> Acetyl-CoA. 2 Reduced ferredoxin + Acetyl-CoA + CO2 + 2 H+ <=> 2 Oxidized ferredoxin + Pyruvate + CoA (R01196, EC 1.2.7.1, 1.2.7.11). Catalysed by pyruvate ferredoxin oxidoreductase alpha subunit: MSKOL_0078; pyruvate ferredoxin oxidoreductase beta subunit: MSKOL_0079, MSKOL_2094; pyruvate ferredoxin oxidoreductase gamma subunit: MSKOL_0076; 2-oxoglutarate/2-oxoacid ferredoxin oxidoreductase subunit alpha: MSKOL_1532; 2-oxoglutarate/2-oxoacid ferredoxin oxidoreductase subunit beta: MSKOL_1531.
- beta-D-Glucose <=> beta-D-Glucose 6-phosphate. beta-D-Glucose + ADP <=> beta-D-Glucose 6-phosphate + AMP (R09086, EC 2.7.1.147). Catalysed by ADP-dependent phosphofructokinase/glucokinase: MSKOL_2555, MSKOL_2556.
- alpha-D-Glucose 6-phosphate <=> beta-D-Glucose 6-phosphate (R02739, EC 5.3.1.9). Catalysed by glucose-6-phosphate isomerase, archaeal: MSKOL_0420.
- alpha-D-Glucose 6-phosphate <=> beta-D-Fructose 6-phosphate (R02740, EC 5.3.1.9). Catalysed by glucose-6-phosphate isomerase, archaeal: MSKOL_0420.
- Pyruvate <=> Phosphoenolpyruvate. ATP + Pyruvate + H2O <=> AMP + Phosphoenolpyruvate + Orthophosphate (R00199, EC 2.7.9.2). Catalysed by pyruvate, water dikinase: MSKOL_2376.
- Pyruvate <=> Phosphoenolpyruvate. ATP + Pyruvate + Orthophosphate <=> AMP + Phosphoenolpyruvate + Diphosphate (R00206, EC 2.7.9.1). Catalysed by pyruvate, orthophosphate dikinase: MSKOL_0503.
- Acetyl-CoA => Acetate. ATP + Acetate + CoA <=> ADP + Acetyl-CoA + Orthophosphate (R00229, EC 6.2.1.13). Catalysed by acetate---CoA ligase (ADP-forming) subunit alpha: MSKOL_2383; acetate---CoA ligase (ADP-forming) subunit beta: MSKOL_2632.
- Acetate => Acetyl-CoA. ATP + Acetate + CoA <=> AMP + Diphosphate + Acetyl-CoA (R00235, EC 6.2.1.1). Catalysed by acetyl-CoA synthetase: MSKOL_1229.
- Ethanol <=> Acetaldehyde. Ethanol + NAD+ <=> Acetaldehyde + NADH + H+ (R00754, EC 1.1.1.1). Catalysed by alcohol dehydrogenase: MSKOL_1725.
- D-Glucose 1-phosphate <=> alpha-D-Glucose 6-phosphate (R00959, EC 5.4.2.2). Catalysed by phosphomannomutase / phosphoglucomutase: MSKOL_0304.

## Modules complete in this genome
- Glycolysis, core module involving three-carbon compounds (M00002)
- Glycolysis (Embden-Meyerhof pathway), glucose => pyruvate (M00001)
